AGORA2 Enterococcus faecalis 62: genome-scale metabolic model of Enterococcus faecalis 62 (version 2.01)
AGORA2 reconstructs the metabolism of human-associated microbes: drafts from KBase/ModelSEED refined with the DEMETER pipeline (Heinken et al. 2023, PMID 36658342).

The model has 1253 reactions, 1061 metabolites and 814 genes. Metabolites by compartment: cytosol 888, extracellular space 173.

Subsystems (reactions, genes):
- Exchange/demand reaction: 188, 123
- Transport, extracellular: 178, 199
- Glycerophospholipid metabolism: 156, 22
- Fatty acid synthesis: 109, 6
- Nucleotide interconversion: 70, 36
- Cell wall biosynthesis: 58, 27
- Glycolysis/gluconeogenesis: 30, 39
- Ubiquinone and other terpenoid-quinone biosynthesis: 24, 10
- Pentose phosphate pathway: 24, 22
- Folate metabolism: 22, 15
- Pyrimidine synthesis: 22, 16
- Pyruvate metabolism: 20, 23
- Peptide metabolism: 18, 2
- Pyrimidine catabolism: 16, 12
- Arginine and proline metabolism: 15, 22
- Valine, leucine, and isoleucine metabolism: 14, 7
- Purine catabolism: 12, 12
- Methionine and cysteine metabolism: 12, 17
- Glycine, serine, alanine, and threonine metabolism: 12, 10
- Terpenoid backbone biosynthesis: 12, 6
- Vitamin B12 metabolism: 11, 1
- Aminosugar metabolism: 11, 14
- CoA synthesis: 11, 12
- Purine synthesis: 11, 13
- Reactions with no subsystem: 11, 10
- Phenylalanine metabolism: 11, 14
- NAD metabolism: 11, 9
- Galactose metabolism: 10, 16
- Starch and sucrose metabolism: 10, 10
- Thiamine metabolism: 9, 10
- Fructose and mannose metabolism: 8, 6
- Lysine metabolism: 7, 6
- Alanine and aspartate metabolism: 7, 8
- Glutamate metabolism: 7, 8
- Heme synthesis: 7, 2
- Pentose and glucuronate interconversions: 6, 7
- Drug metabolism: 6, 7
- Tyrosine metabolism: 5, 7
- Squalene and cholesterol synthesis: 5, 5
- Vitamin B2 metabolism: 5, 5
- Vitamin B6 metabolism: 4, 4
- Propanoate metabolism: 4, 4
- Nucleotide salvage pathway: 4, 4
- Glutathione metabolism: 4, 4
- Citric acid cycle: 4, 6
- Cholesterol metabolism: 4, 5
- Urea cycle: 4, 2
- Bile acid metabolism: 4, 1
- Fatty acid oxidation: 3, 5
- Butanoate metabolism: 3, 2
- Plant polysaccharide degradation: 3, 0
- Inositol phosphate metabolism: 3, 1
- Glyoxylate and dicarboxylate metabolism: 3, 2
- ROS detoxification: 3, 3
- Nucleotide sugar metabolism: 2, 3
- tRNA Charging: 2, 1
- Selenoamino acid metabolism: 2, 2
- Unassigned: 2, 5
- Benzoate degradation: 1, 1
- Aminobenzoate degradation: 1, 1
- Ascorbate and aldarate metabolism: 1, 1
- Beta-alanine metabolism: 1, 1
- Biotin metabolism: 1, 3
- Heparan sulfate degradation: 1, 1
- Tetrahydrobiopterin metabolism: 1, 1
- Miscellaneous: 1, 0
- Biosynthesis of siderophore group nonribosomal peptides: 1, 2
- Oxidative phosphorylation: 1, 1
- Lipoate metabolism: 1, 2
- Lipopolysaccharide biosynthesis: 1, 1
- Others: 1, 1
- Sulfur metabolism: 1, 2